One subsystem of AGORA2 Cutibacterium acnes HL060PA1, a genome-scale metabolic model of Cutibacterium acnes HL060PA1, version 2.01: 11 reactions and 16 genes.

reaction | equation | compartment | EC | gene rule | PMID
2-Hydroxybutyrate:NAD+ Oxidoreductase | 2-Hydroxybutyrate + Nicotinamide adenine dinucleotide <=> 2-Oxobutanoate + proton + Nicotinamide adenine dinucleotide - reduced | cytosol | 1.1.1.27 | WP_002513835.1 or HMPREF9582_RS05155 or HMPREF9582_RS02465 or HMPREF9582_RS07885 | -
Acetoacetyl Coenzyme A:Acetate Coa-Transferase | Acetoacetate + ATP + Coenzyme A => Acetoacetyl-CoA + AMP + Diphosphate | cytosol | 6.2.1.16 | unknown gene and (HMPREF9582_RS10380 or HMPREF9582_RS04095 or HMPREF9582_RS10145) | -
ATP:branched-chain-fatty-acid 1-phosphotransferase | ATP + proton + Isobutyrate, 2-Methylpropanoate <=> 2-Methylpropanoyl phosphate + ADP | cytosol | - | WP_002520754.1 | -
Methylmalonyl-CoA mutase | Succinyl-CoA <=> (R)-methylmalonyl-CoA(5-) | cytosol | 5.4.99.2 | WP_002514099.1 or HMPREF9582_RS03275 | -
methylmalonyl-CoA epimerase | (R)-methylmalonyl-CoA(5-) <=> (S)-methylmalonyl-CoA(5-) | cytosol | 5.1.99.1 | WP_002513611.1 | -
S 2 Methyl 3 oxopropanoyl CoA pyruvate carboxyltransferase | (S)-methylmalonyl-CoA(5-) + Pyruvate <=> Oxaloacetate + Propanoyl-CoA | cytosol | - | HMPREF9582_RS01945 or WP_002532823.1 | -
Malonyl CoA pyruvate carboxytransferase | Malonyl-CoA + Pyruvate <=> Acetyl-CoA + Oxaloacetate | cytosol | - | HMPREF9582_RS01945 or WP_002532823.1 | -
Phosphate acetyltransferase | hydrogenphosphate + Propanoyl-CoA => Coenzyme A + Propanoyl phosphate | cytosol | 2.3.1.8 | - | -
Propionate kinase | ADP + Propanoyl phosphate <=> ATP + Propionate | cytosol | 2.7.2.1 | - | -
Acetate Coenzyme A Ligase (ADP-Forming) | ATP + Coenzyme A + Propionate => ADP + hydrogenphosphate + Propanoyl-CoA | cytosol | 6.2.1.13 | HMPREF9582_RS02370 and unknown gene | -
3-Oxopropanoate:NADP+ oxidoreductase (decarboxylating, CoA-acetylating) | Coenzyme A + 3-oxopropanoate + Nicotinamide adenine dinucleotide phosphate <=> proton + Malonyl-CoA + Nicotinamide adenine dinucleotide phosphate - reduced | cytosol | - | HMPREF9582_RS06430 or WP_002531683.1 | -

Subsystem: Propanoate metabolism